Path2Models BMID000000141077: Glycolysis / Gluconeogenesis
Organism: Helicobacter bizzozeronii (strain CIII-1)
30 reactions and 21 genes.
The model assigns no subsystems; reactions are grouped by the KEGG pathway of their KEGG reaction, so a group may be only a fragment of its pathway. Arrows are two-way because the pipeline did not curate directions.

1. D-fructose-1,6-bisphosphate D-glyceraldehyde-3-phosphate-lyase (glycerone-phosphate-forming) (MNXR2184_i), EC 4.1.2.13
   D-fructofuranose 1,6-bisphosphate(4-) ⇌ D-glyceraldehyde 3-phosphate + glycerone phosphate  (intracellular)
   Genes: HBZC1_01700
   KEGG R01068, R01070

2. D-glyceraldehyde-3-phosphate:NAD+ oxidoreductase (phosphorylating) (MNXR2549_i), EC 1.2.1.12, 1.2.1.13, 1.2.1.59
   H(+) + NADH(2-) + 3-phosphonato-D-glyceroyl phosphate(4-) ⇌ D-glyceraldehyde 3-phosphate + NAD(+) + phosphate  (intracellular)
   Genes: HBZC1_11540
   KEGG R01061

3. D-glyceraldehyde-3-phosphate aldose-ketose-isomerase (MNXR5115_i), EC 5.3.1.1
   glycerone phosphate ⇌ D-glyceraldehyde 3-phosphate  (intracellular)
   Genes: HBZC1_01890
   KEGG R01015

4. D-glyceraldehyde-3-phosphate:NADP+ oxidoreductase (phosphorylating) (MNXR2550_i), EC 1.2.1.13, 1.2.1.59
   H(+) + 3-phosphonato-D-glyceroyl phosphate(4-) + NADPH ⇌ NADP(+) + D-glyceraldehyde 3-phosphate + phosphate  (intracellular)
   Genes: HBZC1_11540
   KEGG R01063

5. enzyme N6-(dihydrolipoyl)lysine:NAD+ oxidoreductase (MNXR60456_i), EC 1.8.1.4
   H(+) + NADH(2-) + Enzyme N6-(lipoyl)lysine ⇌ dihydrolipoylprotein + NAD(+)  (intracellular)
   Genes: HBZC1_18710 or HBZC1_18720 or HBZC1_18730 or HBZC1_18740 or HBZC1_16240 or HBZC1_16250 or HBZC1_16260 or HBZC1_16270
   KEGG R07618

6. acetyl-CoA:enzyme N6-(dihydrolipoyl)lysine S-acetyltransferase (MNXR15075_i), EC 2.3.1.12
   dihydrolipoylprotein + acetyl-CoA(4-) ⇌ CoA + [Dihydrolipoyllysine-residue acetyltransferase] S-acetyldihydrolipoyllysine  (intracellular)
   Genes: HBZC1_16240 or HBZC1_16250 or HBZC1_16260 or HBZC1_16270
   KEGG R02569

7. R03270 (MNXR59470_i), EC 1.2.4.1
   H(+) + [Dihydrolipoyllysine-residue acetyltransferase] S-acetyldihydrolipoyllysine + Thiamine diphosphate ⇌ 2-Hydroxyethyl-ThPP + Enzyme N6-(lipoyl)lysine  (intracellular)
   Genes: HBZC1_16240 or HBZC1_16250 or HBZC1_16260 or HBZC1_16270
   KEGG R03270

8. pyruvate:thiamin diphosphate acetaldehydetransferase (decarboxylating) (MNXR59103_i), EC 1.2.4.1, 2.2.1.6, 4.1.1.1
   H(+) + H(+) + pyruvate + Thiamine diphosphate ⇌ CO(2) + 2-Hydroxyethyl-ThPP  (intracellular)
   Genes: HBZC1_16240 or HBZC1_16250 or HBZC1_16260 or HBZC1_16270
   KEGG R00014

9. pyruvate:ferredoxin 2-oxidoreductase (CoA-acetylating) (MNXR56605_i), EC 1.2.7.-, 1.2.7.1
   H(+) + CO(2) + reduced ferredoxin + acetyl-CoA(4-) ⇌ CoA + oxidized ferredoxin + pyruvate  (intracellular)
   Genes: HBZC1_16240 or HBZC1_16250 or HBZC1_16260 or HBZC1_16270
   KEGG R01196

10. ATP:pyruvate 2-O-phosphotransferase (MNXR4545_i), EC 2.7.1.40
   pyruvate + ATP ⇌ H(+) + ADP + phosphoenolpyruvate  (intracellular)
   Genes: HBZC1_12430 or HBZC1_04590
   KEGG R00200

11. 2-phospho-D-glycerate hydro-lyase (phosphoenolpyruvate-forming) (MNXR1898_i), EC 4.2.1.11
   H2O + phosphoenolpyruvate ⇌ 2-phospho-D-glycerate  (intracellular)
   Genes: HBZC1_15290
   KEGG R00658

12. 2-Phospho-D-glycerate 2,3-phosphomutase (MNXR4195_i), EC 5.4.2.1, 5.4.2.4
   3-phospho-D-glycerate ⇌ 2-phospho-D-glycerate  (intracellular)
   Genes: HBZC1_12620
   KEGG R01518

13. ATP:oxaloacetate carboxy-lyase (transphosphorylating;phosphoenolpyruvate-forming) (MNXR4383_i), EC 4.1.1.49
   CO(2) + ADP + phosphoenolpyruvate ⇌ ATP + oxaloacetate  (intracellular)
   Genes: HBZC1_05500
   KEGG R00341

14. GTP:oxaloacetate carboxy-lyase (adding GTP;phosphoenolpyruvate-forming) (MNXR55831_i), EC 4.1.1.32
   H(+) + oxaloacetate + GTP ⇌ CO(2) + GDP(2-) + phosphoenolpyruvate  (intracellular)
   Genes: HBZC1_05500
   KEGG R00431

15. ITP:oxaloacetate carboxy-lyase (adding ITP; phosphoenolpyruvate-forming) (MNXR57656_i), EC 4.1.1.32, 4.1.1.49
   H(+) + CO(2) + phosphoenolpyruvate + IDP ⇌ ITP(3-) + oxaloacetate  (intracellular)
   Genes: HBZC1_05500
   KEGG R00726

16. D-Fructose-1,6-bisphosphate 1-phosphohydrolase (MNXR39683_i), EC 3.1.3.11
   H2O + D-fructofuranose 1,6-bisphosphate(4-) ⇌ beta-D-fructofuranose 6-phosphate(2-) + phosphate  (intracellular)
   Genes: HBZC1_09440
   KEGG R00762, R04780

17. alpha-D-Glucose 6-phosphate ketol-isomerase (MNXR35757_i), EC 5.3.1.9
   beta-D-fructofuranose 6-phosphate(2-) ⇌ alpha-D-glucose 6-phosphate(2-)  (intracellular)
   Genes: HBZC1_13400
   KEGG R02740

18. alpha-D-Glucose 1-phosphate 1,6-phosphomutase (MNXR34277_i), EC 5.4.2.10, 5.4.2.2, 5.4.2.5, 5.4.2.6, 5.4.2.8
   alpha-D-glucose 6-phosphate(2-) ⇌ alpha-D-glucose 1-phosphate(2-)  (intracellular)
   Genes: HBZC1_03230
   KEGG R00959

19. alpha-D-Glucose 6-phosphate ketol-isomerase (MNXR6501_i), EC 5.1.3.15, 5.3.1.9
   alpha-D-glucose 6-phosphate(2-) ⇌ beta-D-glucose 6-phosphate(2-)  (intracellular)
   Genes: HBZC1_13400
   KEGG R02739

20. D-glucose-6-phosphate aldose-ketose-isomerase (MNXR31472_i), EC 5.3.1.9
   beta-D-fructofuranose 6-phosphate(2-) ⇌ beta-D-glucose 6-phosphate(2-)  (intracellular)
   Genes: HBZC1_13400
   KEGG R00771, R03321

21. ATP:beta-D-glucose 6-phosphotransferase (MNXR5673_i), EC 2.7.1.1, 2.7.1.2
   H(+) + beta-D-glucose 6-phosphate(2-) + ADP ⇌ beta-D-glucose + ATP  (intracellular)
   Genes: HBZC1_13390
   KEGG R01600

22. Polyphosphate:D-glucose 6-phosphotransferase (MNXR14975_i), EC 2.7.1.63
   beta-D-glucose + an oligophosphate ⇌ an oligophosphate + beta-D-glucose 6-phosphate(2-)  (intracellular)
   Genes: HBZC1_13390
   KEGG R02187

23. Polyphosphate:D-glucose 6-phosphotransferase (MNXR14977_i), EC 2.7.1.63
   an oligophosphate + alpha-D-glucose ⇌ an oligophosphate + alpha-D-glucose 6-phosphate(2-)  (intracellular)
   Genes: HBZC1_13390
   KEGG R02189

24. ATP:alpha-D-glucose 6-phosphotransferase (MNXR14890_i), EC 2.7.1.1, 2.7.1.2
   H(+) + alpha-D-glucose 6-phosphate(2-) + ADP ⇌ ATP + alpha-D-glucose  (intracellular)
   Genes: HBZC1_13390
   KEGG R01786

25. alpha-D-Glucose 6-phosphate phosphohydrolase (MNXR14892_i), EC 3.1.3.9
   H2O + alpha-D-glucose 6-phosphate(2-) ⇌ phosphate + alpha-D-glucose  (intracellular)
   Genes: HBZC1_13390
   KEGG R01788

26. ADP:D-glucose 6-phosphotransferase (MNXR18584_i), EC 2.7.1.147
   H(+) + AMP + alpha-D-glucose 6-phosphate(2-) ⇌ ADP + alpha-D-glucose  (intracellular)
   Genes: HBZC1_13390
   KEGG R09085

27. ADP:D-glucose 6-phosphotransferase (MNXR18585_i), EC 2.7.1.147
   H(+) + AMP + beta-D-glucose 6-phosphate(2-) ⇌ beta-D-glucose + ADP  (intracellular)
   Genes: HBZC1_13390
   KEGG R09086

28. ATP:D-fructose-6-phosphate 1-phosphotransferase (MNXR39694_i), EC 2.7.1.11
   H(+) + D-fructofuranose 1,6-bisphosphate(4-) + ADP ⇌ ATP + beta-D-fructofuranose 6-phosphate(2-)  (intracellular)
   Genes: HBZC1_09440
   KEGG R00756, R04779

29. ADP:D-fructose-6-phosphate 1-phosphotransferase (MNXR39702_i), EC 2.7.1.146
   H(+) + AMP + D-fructofuranose 1,6-bisphosphate(4-) ⇌ ADP + beta-D-fructofuranose 6-phosphate(2-)  (intracellular)
   Genes: HBZC1_09440
   KEGG R05805, R09084

30. ATP:3-phospho-D-glycerate 1-phosphotransferase (MNXR4189_i), EC 2.7.2.3
   3-phosphonato-D-glyceroyl phosphate(4-) + ADP ⇌ 3-phospho-D-glycerate + ATP  (intracellular)
   Genes: HBZC1_11550
   KEGG R01512

Genes: HBZC1_01700, HBZC1_15290, HBZC1_12620, HBZC1_11540, HBZC1_01890, HBZC1_09440, HBZC1_13400, HBZC1_03230, HBZC1_13390, HBZC1_11550, HBZC1_16240, HBZC1_16250, HBZC1_16260, HBZC1_16270, HBZC1_12430, HBZC1_04590, HBZC1_05500, HBZC1_18710, HBZC1_18720, HBZC1_18730, HBZC1_18740